A KEGG organism pathway
Organism: Corynebacterium confusum (Prokaryotes > Bacteria > Actinomycetota > Corynebacterium)
Projected from a reference pathway through KEGG orthologs, so not all of it need apply to this organism.

[Reactions]
(S)-5-Oxo-2,5-dihydrofuran-2-acetate <=> 2-Oxo-2,3-dihydrofuran-5-acetate (R06990, EC 5.3.3.4). Catalysed by muconolactone D-isomerase: catC (CCONF_02975).
3-Carboxy-cis,cis-muconate => 2-Carboxy-2,5-dihydro-5-oxofuran-2-acetate. 2-Carboxy-2,5-dihydro-5-oxofuran-2-acetate <=> 3-Carboxy-cis,cis-muconate (R03307, EC 5.5.1.2). Catalysed by 3-carboxy-cis,cis-muconate cycloisomerase: pcaB (CCONF_03530).
1-Hydroxymethylnaphthalene => 1-Naphthaldehyde. 1-Hydroxymethylnaphthalene + NAD+ <=> 1-Naphthaldehyde + NADH + H+ (R06917, EC 1.1.1.1). Catalysed by alcohol dehydrogenase, propanol-preferring: adh1 (CCONF_04160), adh2 (CCONF_04745).
(2-Naphthyl)methanol => 2-Naphthaldehyde. (2-Naphthyl)methanol + NAD+ <=> 2-Naphthaldehyde + NADH + H+ (R06927, EC 1.1.1.1). Catalysed by alcohol dehydrogenase, propanol-preferring: adh1, adh2.

This pathway is Degradation of aromatic compounds - Corynebacterium confusum.
KEGG pathway ccou01220
Class: Pathway map
